One subsystem of bin28.fa_assembly.RAST.mdl (vicru93/Community-scale-metabolic-modelling-in-AD), a genome-scale metabolic model of an organism or community that the file does not name: 9 reactions and 18 genes.
The model file names no subsystems; reactions are grouped by the subsystem or pathway that their identifiers have in BiGG, VMH, KEGG or MetaCyc, so a group may be only a fragment of its pathway.

1. ATP:D-ribose 5-phosphotransferase, EC 2.7.1.15
   ATP + D-Ribose → ADP + H+ + ribose-5-phosphate  (cytosol)
   Genes: bin28.fa_assembly.RAST.CDS.1329_mRNA and bin28.fa_assembly.RAST.CDS.1329

2. D-ribose-5-phosphate aldose-ketose-isomerase, EC 5.3.1.6
   ribose-5-phosphate ⇌ D-Ribulose5-phosphate  (cytosol)
   Genes: bin28.fa_assembly.RAST.CDS.1585_mRNA and bin28.fa_assembly.RAST.CDS.1585

3. D-Ribulose-5-phosphate 3-epimerase, EC 5.1.3.1
   D-Ribulose5-phosphate ⇌ D-Xylulose5-phosphate  (cytosol)
   Genes: bin28.fa_assembly.RAST.CDS.1707 and bin28.fa_assembly.RAST.CDS.48 and bin28.fa_assembly.RAST.CDS.48_mRNA and bin28.fa_assembly.RAST.CDS.1707_mRNA

4. Sedoheptulose-7-phosphate:D-glyceraldehyde-3-phosphate glycolaldehyde transferase, EC 2.2.1.1
   Glyceraldehyde3-phosphate + Sedoheptulose7-phosphate ⇌ ribose-5-phosphate + D-Xylulose5-phosphate  (cytosol)
   Genes: bin28.fa_assembly.RAST.CDS.1035_mRNA and bin28.fa_assembly.RAST.CDS.1035

5. ATP:D-ribose-5-phosphate diphosphotransferase, EC 2.7.6.1
   ATP + ribose-5-phosphate ⇌ AMP + H+ + PRPP  (cytosol)
   Genes: bin28.fa_assembly.RAST.CDS.422_mRNA and bin28.fa_assembly.RAST.CDS.422 and bin28.fa_assembly.RAST.CDS.141_mRNA and bin28.fa_assembly.RAST.CDS.141

6. 2-deoxy-D-ribose-5-phosphate acetaldehyde-lyase (D-glyceraldehyde-3-phosphate-forming), EC 4.1.2.4
   deoxyribose-5-phosphate ⇌ Acetaldehyde + Glyceraldehyde3-phosphate  (cytosol)
   Genes: bin28.fa_assembly.RAST.CDS.70_mRNA and bin28.fa_assembly.RAST.CDS.70

7. Deoxyribokinase, EC 2.7.1.15
   ADP + H+ + deoxyribose-5-phosphate ⇌ ATP + Thyminose  (cytosol)
   Genes: bin28.fa_assembly.RAST.CDS.1329_mRNA and bin28.fa_assembly.RAST.CDS.1329

8. 6-Phospho-D-gluconate:NADP+ 2-oxidoreductase (decarboxylating), EC 1.1.1.44, 1.1.1.351
   NADP + 6-Phospho-D-gluconate → NADPH + CO2 + D-Ribulose5-phosphate  (cytosol)
   Genes: bin28.fa_assembly.RAST.CDS.1269 and bin28.fa_assembly.RAST.CDS.1269_mRNA

9. sedoheptulose-7-phosphate:D-glyceraldehyde-3-phosphate glyceronetransferase, EC 2.2.1.2
   D-fructose-6-phosphate + D-Erythrose4-phosphate → Glyceraldehyde3-phosphate + Sedoheptulose7-phosphate  (cytosol)

Subsystem: Pentose phosphate pathway